AGORA2 Escherichia coli DEC14A: Thiamine metabolism
Organism: Escherichia coli DEC14A
15 reactions and 23 genes.

- 5-amino-1-(5-phospho-D-ribosyl)imidazole + H2O → 4-Amino-5-hydroxymethyl-2-methylpyrimidine + glycolaldehyde + 0.5 O2 + phosphate in the cytosol. 4-amino-5-hydroxymethyl-2-methylpyrimidine synthetase, encoded by BE34_RS02455.
- 4-Amino-5-hydroxymethyl-2-methylpyrimidine + ATP → 4-Amino-2-methyl-5-phosphomethylpyrimidine + ADP + H+ in the cytosol. hydroxymethylpyrimidine kinase (ATP) (EC 2.7.1.49), encoded by BE34_RS11735.
- 4-Amino-2-methyl-5-phosphomethylpyrimidine + ATP → 2-Methyl-4-amino-5-hydroxymethylpyrimidine diphosphate + ADP in the cytosol. phosphomethylpyrimidine kinase (EC 2.7.4.7), encoded by 868201.3.2294_18.peg.
- 2-Methyl-4-amino-5-hydroxymethylpyrimidine diphosphate + 4-Methyl-5-(2-phosphoethyl)-thiazole + H+ → Diphosphate + Thiamin monophosphate in the cytosol. thiamine-phosphate diphosphorylase (EC 2.5.1.3), encoded by BE34_RS02460.
- H2O + Thiamin monophosphate → phosphate + Thiamin in the cytosol. Thiamin Phosphatase (EC 3.1.3.1, 3.1.3.100, 3.1.3.2), encoded by WP_001307855.1.
- ATP + Thiamin → ADP + H+ + Thiamin monophosphate in the cytosol. thiamine kinase (EC 2.7.1.89), encoded by WP_001116546.1 or BE34_RS16695.
- ATP + Thiamin monophosphate → ADP + Thiamine diphosphate in the cytosol. thiamine-phosphate kinase (EC 2.7.4.16), encoded by BE34_RS20075 or WP_000742090.1.
- 2-Methyl-4-amino-5-hydroxymethylpyrimidine diphosphate + 4-Methyl-5-[2-(phosphonooxy)ethyl]-1,3-thiazole-2-carboxylate + 2 H+ ⇌ CO2 + Diphosphate + Thiamin monophosphate in the cytosol. Thiamine-phosphate diphosphorylase, encoded by 868201.3.4296_5.peg.
- H2O + Thiamin → 4-Amino-5-hydroxymethyl-2-methylpyrimidine + 4-Methyl-5-(2-hydroxyethyl)-thiazole + H+ in the cytosol. thiaminase (EC 3.5.99.2), encoded by BE34_RS18940 or WP_001237072.1 or WP_000766900.1.
- 4-Methyl-5-(2-hydroxyethyl)-thiazole + ATP → 4-Methyl-5-(2-phosphoethyl)-thiazole + ADP + H+ in the cytosol. hydroxyethylthiazole kinase (EC 2.7.1.50), encoded by WP_001195605.1 or BE34_RS11730.
- 5-amino-1-(5-phospho-D-ribosyl)imidazole + H2O + NAD+ → 4-Amino-2-methyl-5-phosphomethylpyrimidine + 2 Formate + 3 H+ + NADH in the cytosol. 4-amino-2-methyl-5-phosphomethylpyrimidine synthetase, no gene assigned.
- 5-amino-1-(5-phospho-D-ribosyl)imidazole + S-Adenosyl-L-methionine → 4-Amino-2-methyl-5-phosphomethylpyrimidine + carbon monoxide + 5-Deoxyadenosine + Formate + 2 H+ + L-methionine in the cytosol. 4-amino-2-methyl-5-phosphomethylpyrimidine synthetase, encoded by 868201.3.4297_16.peg.
- Adenylyl-[ThiS protein] + S-sulfanylcysteine-[IscS protein] + NADPH ⇌ AMP + HS-[IscS protein] + NADP+ + Thiocarboxy-[ThiS protein] in the cytosol. tRNA uracil 4-sulfurtransferase, encoded by 868201.3.415_21.peg.
- 1-deoxy-D-xylulose 5-phosphate + Iminoglycine + Thiocarboxy-[ThiS protein] ⇌ 2-[(2R,5Z)-2-Carboxy-4-methylthiazol-5(2H)-ylidene]ethyl phosphate + 2 H2O + H+ + [ThiS protein] in the cytosol. Thiazole synthase, encoded by 868201.3.4293.peg.
- ATP + L-cysteine + 1-deoxy-D-xylulose 5-phosphate + L-tyrosine → 4-Hydroxy-benzyl alcohol + 4-Methyl-5-(2-phosphoethyl)-thiazole + L-alanine + AMP + CO2 + H2O + H+ + Diphosphate in the cytosol. thiazole phosphate synthesis, encoded by BE34_RS02475 and (WP_001166230.1 or BE34_RS02470) and BE34_RS02465 and unknown genes and WP_000144565.1.

Genes: BE34_RS02455, 868201.3.4297_16.peg, 868201.3.4293.peg, WP_001195605.1, BE34_RS11730, BE34_RS11735, 868201.3.2294_18.peg, 868201.3.415_21.peg, WP_001307855.1, BE34_RS02475, WP_001166230.1, BE34_RS02470, BE34_RS02465, WP_000144565.1, WP_001116546.1, BE34_RS16695, BE34_RS18940, WP_001237072.1, WP_000766900.1, BE34_RS20075, WP_000742090.1, BE34_RS02460, 868201.3.4296_5.peg